1111069.0 (lanl/friendlyNets): Benzoate degradation
Organism: Thermus sp. CCB_US3_UF1
5 reactions and 6 genes.
The model file names no subsystems; reactions are grouped by the subsystem or pathway that their identifiers have in BiGG, VMH, KEGG or MetaCyc, so a group may be only a fragment of its pathway.

reaction | equation | compartment | EC | gene rule | PMID
rxn01452_c0: (S)-3-Hydroxybutanoyl-CoA:NADP+ oxidoreductase | NADP + (S)-3-Hydroxybutyryl-CoA <-> NADPH + Acetoacetyl-CoA + H+ | cytosol | 1.1.1.157 | AEV15947.1 | -
rxn00587_c0: Catechol:oxygen 2,3-oxidoreductase(decyclizing) | O2 + Catechol -> 2-Hydroxymuconic semialdehyde + H+ | cytosol | 1.13.11.2 | AEV16352.1 or AEV16337.1 | -
rxn00962_c0: 4-hydroxybenzoate,NADPH:oxygen oxidoreductase (3-hydroxylating) | 4-Hydroxybenzoate + NADPH + O2 + H+ -> Protocatechuate + H2O + NADP | cytosol | 1.14.13.2, 1.14.13.33 | AEV16360.1 | -
rxn02483_c0: 4-Carboxymuconolactone carboxy-lyase | 4-Carboxymuconolactone + H+ -> 3-oxoadipate-enol-lactone + CO2 | cytosol | 4.1.1.44 | AEV15581.1 | -
rxn02144_c0: 4-Carboxymethylbut-3-en-4-olide enol-lactonohydrolase | H2O + 3-oxoadipate-enol-lactone -> 3-Oxoadipate + H+ | cytosol | 3.1.1.24 | AEV16991.1 | -

Genes: AEV15947.1, AEV16352.1, AEV16337.1, AEV16360.1, AEV15581.1, AEV16991.1